Riboflavin metabolism in Synechocystis sp. PCC 6803 substr. Kazusa
Subsystem of No description (dengxiao01/model_contorl), a genome-scale metabolic model of Synechocystis sp. PCC 6803 substr. Kazusa. It holds 4 reactions and 3 genes.
The model file names no subsystems; reactions are grouped by the subsystem or pathway that their identifiers have in BiGG, VMH, KEGG or MetaCyc, so a group may be only a fragment of its pathway.

1. mnxr188167, EC 3.5.4.25
   GTP + 3 H2O <=> 2,5-diamino-6-hydroxy-4-(5-phosphoribosylamino)-pyrimidine + diphosphate + 2 H(+) + formate  (generic compartment 1)
   Genes: ribBA;ribA;sll1894

2. mnxr189560, EC 3.5.4.26
   2,5-diamino-6-hydroxy-4-(5-phosphoribosylamino)-pyrimidine + H(+) + H2O <=> 5-amino-6-(5-phospho-D-ribosylamino)uracil + NH4(+)  (generic compartment 1)
   Genes: ribD;slr0066

3. mnxr192610, EC 2.7.1.26
   FMN + H(+) + ADP <=> riboflavin + ATP  (generic compartment 1)
   Genes: ribF;slr1882

4. mnxr192639, EC 2.7.7.2
   FMN + H(+) + ATP <=> FAD + diphosphate  (generic compartment 1)
   Genes: ribF;slr1882